AGORA2 Streptococcus pneumoniae 5787 06: Galactose metabolism
Organism: Streptococcus pneumoniae 5787 06
10 reactions and 13 genes.

- H2O + Lactose 6-phosphate ⇌ 6-Phospho-D-galactose + D-glucose in the cytosol. 6-phospho-beta-galactosidase (EC 3.2.1.85), no gene assigned.
- H2O + Lactose 6-phosphate ⇌ 6-Phospho-D-galactose + beta D-glucose in the cytosol. 6-phospho-beta-galactosidase (EC 3.2.1.85), encoded by SPAR125_RS08670.
- 6-Phospho-D-galactose ⇌ D-Tagatose 6-phosphate in the cytosol. galactose-6-phosphate isomerase (EC 5.3.1.26), encoded by SPAR125_RS08705 or SPAR125_RS08700.
- H2O + Lactose → D-Galactose + D-glucose in the cytosol. b-galactosidase (EC 3.2.1.23), encoded by SPAR125_RS05875 or SPAR125_RS03675.
- ATP + D-Galactose → ADP + D-galactopyranose 1-phosphate + H+ in the cytosol. Galactokinase (EC 2.7.1.6), encoded by SPAR125_RS11765.
- D-galactopyranose 1-phosphate + H+ + UTP ⇌ Diphosphate + UDP-D-galactose(2-) in the cytosol. Galactose-1-Phosphate Uridylyltransferase (EC 2.7.7.10, 2.7.7.64), encoded by SPAR125_RS11655 or SPAR125_RS11760.
- UDPglucose ⇌ UDP-D-galactose(2-) in the cytosol. UDPglucose 4-Epimerase (EC 5.1.3.2), encoded by SPAR125_RS11830 or SPAR125_RS10565 or SPAR125_RS11650.
- D-galactopyranose 1-phosphate + UDPglucose ⇌ D-Glucose 1-phosphate + UDP-D-galactose(2-) in the cytosol. UDPglucose-Hexose-1-Phosphate Uridylyltransferase (EC 2.7.7.12), no gene assigned.
- D-Glucose 1-phosphate + H+ + UTP ⇌ Diphosphate + UDPglucose in the cytosol. UTP-Glucose-1-Phosphate Uridylyltransferase (EC 2.7.7.9), encoded by SPAR125_RS13145.
- D-Tagatose 1,6-biphosphate ⇌ Dihydroxyacetone phosphate + Glyceraldehyde 3-phosphate in the cytosol. Tagatose-bisphosphate aldolase (EC 4.1.2.40), encoded by SPAR125_RS08690.

Genes: SPAR125_RS08670, SPAR125_RS08705, SPAR125_RS08700, SPAR125_RS11765, SPAR125_RS11655, SPAR125_RS11760, SPAR125_RS13145, SPAR125_RS05875, SPAR125_RS03675, SPAR125_RS08690, SPAR125_RS11830, SPAR125_RS10565, SPAR125_RS11650